M_barkeri_model_iMG746_trimmed (MathCancer/PhysiCell): Lipid Cell Wall Metabolism
Organism: an organism or community that the file does not name
44 reactions and 30 genes.

reaction | equation | compartment | EC | gene rule | PMID
ACACT1: acetyl CoA C acetyltransferase | 2 Acetyl-CoA → Acetoacetyl-CoA + Coenzyme-A | cytoplasm | - | Mbar_A0550 | -
HMGCOASi: Hydroxymethylglutaryl CoA synthase ir | Acetoacetyl-CoA + Acetyl-CoA + H2O → Coenzyme-A + H + Hydroxymethylglutaryl-CoA | cytoplasm | - | Mbar_A0551 | -
HMGCOARi: Hydroxymethylglutaryl CoA reductase ir | 2 H + Hydroxymethylglutaryl-CoA + 2 Nicotinamide-adenine-dinucleotide-phosphate--reduced → Coenzyme-A + R-Mevalonate + 2 Nicotinamide-adenine-dinucleotide-phosphate | cytoplasm | - | Mbar_A1972 | -
MEVK1: mevalonate kinase atp | ATP + R-Mevalonate → R-5-Phosphomevalonate + ADP + H | cytoplasm | 2.7.1.36 | Mbar_A1421 | -
PMVD: Phosphomevalonate decarboxylase | R-5-Phosphomevalonate + H → CO2 + H2O + Isopentenyl Phosphate | cytoplasm | - | Mbar_A1422 | -
IPPK: Isopentenyl kinase | ATP + Isopentenyl Phosphate → ADP + Isopentenyl-diphosphate | cytoplasm | - | Mbar_A1420 | -
DMATT: dimethylallyltranstransferase | Dimethylallyl-diphosphate + Isopentenyl-diphosphate → Geranyl-diphosphate + Diphosphate | cytoplasm | 2.5.1.1 | Mbar_A1417 | -
GRTT: geranyltranstransferase | Geranyl-diphosphate + Isopentenyl-diphosphate → Farnesyl-diphosphate + Diphosphate | cytoplasm | 2.5.1.10 | Mbar_A0263 or Mbar_A1074 or Mbar_A1417 or Mbar_A2346 | -
FRTT: farnesyltranstransferase | Farnesyl-diphosphate + Isopentenyl-diphosphate → Geranylgeranyl-diphosphate + Diphosphate | cytoplasm | 2.5.1.29 | Mbar_A0263 or Mbar_A1074 or Mbar_A2346 | -
DGGGPS: digeranylgeranylglyceryl phosphate synthase | Geranylgeranyl-diphosphate + S-3-O-geranylgeranylglyceryl-phosphate → digeranylgeranylglyceryl-phosphate + Diphosphate | cytoplasm | - | Mbar_A1863 | -
CDGGGS: CDP 2 3 di O geranylgeranyl sn glycerol synthase | CTP + digeranylgeranylglyceryl-phosphate + H → CDP-2-3-digeranylgeranyl-sn-glycerol + Diphosphate | cytoplasm | - | Mbar_A1936 | -
CDGGGPP3: CDP alcohol phosphatidyltransferase glycerol 1 phosphate | CDP-2-3-digeranylgeranyl-sn-glycerol + Glycerol-1-phosphate → CMP + 2-3-di-O-geranyl-sn-glycerol-1-phospho-3-sn-glycerol-phosphate + H | cytoplasm | - | Mbar_A1250 | -
DGGPGP: digeranyl sn glycerol 1 phospho 3 sn glycerol phosphatase | 2-3-di-O-geranyl-sn-glycerol-1-phospho-3-sn-glycerol-phosphate + H2O → 2-3-di-O-geranyl-sn-glycerol-1-phospho-3-sn-glycerol + Phosphate | cytoplasm | - | Mbar_A3582 | -
ATGH: archaetidylglycerol hydrogenase | 2-3-di-O-geranyl-sn-glycerol-1-phospho-3-sn-glycerol + 8 H + 8 Nicotinamide-adenine-dinucleotide-phosphate--reduced → 2-3-di-O-phytanyl-sn-glycerol-1-phospho-3-sn-glycerol + 8 Nicotinamide-adenine-dinucleotide-phosphate | cytoplasm | - | Mbar_A1602 or Mbar_A1603 or Mbar_A1604 | -
CDGGGSAT: CDP 2 3 di O geranylgeranyl sn glyceroserine O archaetidyltransferase | CDP-2-3-digeranylgeranyl-sn-glycerol + L-Serine → CMP + 2-3-di-O-geranylgeranyl-sn-glyceroserine + H | cytoplasm | - | Mbar_A0874 | -
ATSH: archaetidylserine hydrogenase | 2-3-di-O-geranylgeranyl-sn-glyceroserine + 8 H + 8 Nicotinamide-adenine-dinucleotide-phosphate--reduced → 2-3-O-phytanyl-sn-glycero-1-phosphoserine + 8 Nicotinamide-adenine-dinucleotide-phosphate | cytoplasm | - | Mbar_A1602 or Mbar_A1603 or Mbar_A1604 | -
ASD: archaetidylserine decarboxylase | 2-3-O-phytanyl-sn-glycero-1-phosphoserine + H → CO2 + 2-3-O-phytanyl-sn-glycero-1-phosphoethanolamine | cytoplasm | - | Mbar_A0875 | -
CDGGIPT: CDP digeranyl sn glycero myo inositol 3 phosphatidyltransferase | CDP-2-3-digeranylgeranyl-sn-glycerol + myo-Inositol → CMP + 2-3-di-O-geranyl-sn-glycero-1-phospho-myo-inositol + H | cytoplasm | - | Mbar_A1498 | -
ATIH: archaetidylinositol hydrogenase | 2-3-di-O-geranyl-sn-glycero-1-phospho-myo-inositol + 8 H + 8 Nicotinamide-adenine-dinucleotide-phosphate--reduced → 2-3-O-phytanyl-sn-glycero-1-phospho-myo-inositol + 8 Nicotinamide-adenine-dinucleotide-phosphate | cytoplasm | - | Mbar_A1602 or Mbar_A1603 or Mbar_A1604 | -
AGAIAGT: archaeatidylinositol N acetylglucosaminyltransferase | 2-3-O-phytanyl-sn-glycero-1-phospho-myo-inositol + UDP-N-acetyl-D-glucosamine → N-Acetyl-D-glucosaminyl-archaetidylinositol + H + UDP | cytoplasm | - | Mbar_A1731 | -
AGAID: N acetylglucosaminylarchaeatidylinositol deacetylase | N-Acetyl-D-glucosaminyl-archaetidylinositol + H2O → Acetate + glucosaminyl-archaetidyl-myo-inositol | cytoplasm | - | Mbar_A0408 | -
GGGPS: geranylgeranylglyceryl phosphate synthase | Geranylgeranyl-diphosphate + Glycerol-1-phosphate → S-3-O-geranylgeranylglyceryl-phosphate + Diphosphate | cytoplasm | - | Mbar_A0675 | -
DGGGPS2: 2 O 3 hydroxy geranyl 3 O geranyl sn glycerol synthase | 3-hydroxy-geranylgeranyl-diphosphate + S-3-O-geranylgeranylglyceryl-phosphate → 2-O-3-hydroxy-geranyl-3-O-geranyl-sn-glycerol + Diphosphate | cytoplasm | - | Mbar_A1863 | -
CDGGGS2: CDP 2 O 3 hydroxy geranyl 3 O geranyl sn glycerol synthase | 2-O-3-hydroxy-geranyl-3-O-geranyl-sn-glycerol + CTP + H → CDP-2-O-3-hydroxy-geranyl-3-O-geranyl-sn-glycerol + Diphosphate | cytoplasm | - | Mbar_A1936 | -
CDGGGPP4: CDP alcohol phosphatidyltransferase glycerol 1 phosphate  hydroxy | CDP-2-O-3-hydroxy-geranyl-3-O-geranyl-sn-glycerol + Glycerol-1-phosphate → 2-O-3-hydroxy-geranyl-3-O-geranyl-sn-glycerol-1-phospho-3-sn-glycerol-phosphate + CMP + H | cytoplasm | - | Mbar_A1250 | -
DGGPGP2: digeranyl sn glycerol 1 phospho 3 sn glycerol phosphatase hydroxy | 2-O-3-hydroxy-geranyl-3-O-geranyl-sn-glycerol-1-phospho-3-sn-glycerol-phosphate + H2O → 2-O-3-hydroxy-geranyl-3-O-geranyl-sn-glycerol-1-phospho-3-sn-glycerol + Phosphate | cytoplasm | - | Mbar_A3582 | -
HATGH: hydroxyarchaetidylglycerol hydrogenase | 2-O-3-hydroxy-geranyl-3-O-geranyl-sn-glycerol-1-phospho-3-sn-glycerol + 7 H + 7 Nicotinamide-adenine-dinucleotide-phosphate--reduced → 2-O-3-hydroxy-phytanyl-3-O-phytanyl-sn-glycerol-1-phospho-3-sn-glycerol + 7 Nicotinamide-adenine-dinucleotide-phosphate | cytoplasm | - | Mbar_A1602 or Mbar_A1603 or Mbar_A1604 | -
CDGGGSAT2: CDP 2 O 3 hydroxy geranyl 3 O geranyl sn glyceroserine O archaetidyltransferase | CDP-2-O-3-hydroxy-geranyl-3-O-geranyl-sn-glycerol + L-Serine → 2-O-3-hydroxy-geranyl-3-O-geranyl-sn-glyceroserine + CMP + H | cytoplasm | - | Mbar_A0874 | -
HATSH: hydroxyarchaetidylserine hydrogenase | 2-O-3-hydroxy-geranyl-3-O-geranyl-sn-glyceroserine + 7 H + 7 Nicotinamide-adenine-dinucleotide-phosphate--reduced → 2-O-3-hydroxy-phytanyl-3-O-phytanyl-sn-glycero-l-phosphoserine + 7 Nicotinamide-adenine-dinucleotide-phosphate | cytoplasm | - | Mbar_A1602 or Mbar_A1603 or Mbar_A1604 | -
HASD: hydroxyarchaetidylserine decarboxylase | 2-O-3-hydroxy-phytanyl-3-O-phytanyl-sn-glycero-l-phosphoserine + H → 2-O-3-hydroxy-phytanyl-3-O-phytanyl-sn-glycero-l-phosphoethanolamine + CO2 | cytoplasm | - | Mbar_A0875 | -
CDGGIPT2: CDP digeranyl sn glycero myo inositol 3 phosphatidyltransferase 3 hydroxy | CDP-2-O-3-hydroxy-geranyl-3-O-geranyl-sn-glycerol + myo-Inositol → 2-O-3-hydroxy-geranyl-3-O-geranyl-sn-glycero-1-phospho-myo-inositol + CMP + H | cytoplasm | - | Mbar_A1498 | -
HATIH: hydroxyarchaetidylinositol hydrogenase | 2-O-3-hydroxy-geranyl-3-O-geranyl-sn-glycero-1-phospho-myo-inositol + 7 H + 7 Nicotinamide-adenine-dinucleotide-phosphate--reduced → 2-O-3-hydroxyl-phytanyl-3-O-phytanyl-sn-glycero-1-phospho-myo-inositol + 7 Nicotinamide-adenine-dinucleotide-phosphate | cytoplasm | - | Mbar_A1602 or Mbar_A1603 or Mbar_A1604 | -
DMATT2: dimethylallyltranstransferase 3 hydroxy | Isopentenyl-diphosphate + methyl-3-hydroxyl-diphosphate → 3-hydroxy-geranyl-diphsophate + Diphosphate | cytoplasm | - | Mbar_A1417 | -
GRTT2: geranyltranstransferase 3 hydroxy | 3-hydroxy-geranyl-diphsophate + Isopentenyl-diphosphate → 3-hydroxy-farnesyl-diphosphate + Diphosphate | cytoplasm | - | Mbar_A0263 or Mbar_A1074 or Mbar_A1417 or Mbar_A2346 | -
FRTT2: farnesyltranstransferase 3 hyroxy | 3-hydroxy-farnesyl-diphosphate + Isopentenyl-diphosphate → 3-hydroxy-geranylgeranyl-diphosphate + Diphosphate | cytoplasm | - | Mbar_A0263 or Mbar_A1074 or Mbar_A2346 | -
IPDPH: Isopentenyl diphosphate hydrolase | H2O + Isopentenyl-diphosphate → methyl-3-hydroxyl-diphosphate | cytoplasm | - | - | -
G1PDH: glycerol 1 phosphate dehydrogenase NAD | Dihydroxyacetone-phosphate + H + Nicotinamide-adenine-dinucleotide--reduced → Glycerol-1-phosphate + Nicotinamide-adenine-dinucleotide | cytoplasm | - | Mbar_A0291 | -
PGAMT: phosphoglucosamine mutase | D-Glucosamine-6-phosphate → D-Glucosamine-1-phosphate | cytoplasm | 5.4.2.10 | Mbar_A2021 | -
G1PACT: glucosamine 1 phosphate N acetyltransferase | Acetyl-CoA + D-Glucosamine-1-phosphate → N-Acetyl-D-glucosamine-1-phosphate + Coenzyme-A + H | cytoplasm | 2.3.1.157, 2.3.1.4 | Mbar_A2020 or Mbar_A2023 | -
UAGDP: UDP N acetylglucosamine diphosphorylase | N-Acetyl-D-glucosamine-1-phosphate + H + UTP → Diphosphate + UDP-N-acetyl-D-glucosamine | cytoplasm | 2.7.7.23 | Mbar_A2020 or Mbar_A2023 | -
UAG4E: UDP-N-acetylglucosamine 4-epimerase | UDP-N-acetyl-D-glucosamine → UDP-N-acetylglucosamine | cytoplasm | 5.1.3.2, 5.1.3.7 | Mbar_A0021 or Mbar_A0036 or Mbar_A1122 | -
PGAMS: polyaceyl-D-galactosamine synthase UDPAcgal | UDP-N-acetylglucosamine → H + UDP + Poly-aceyl-D-galactosamine | cytoplasm | - | - | -
GALTNS: galactan synthase UDPGla | UDPgalactose → H + UDP + galactan | cytoplasm | - | - | -
PGLCURS: polyglucuronic acid synthase UDPGlcur | UDP-D-glucuronate → UDP + Poly-glucuronic acid | cytoplasm | - | - | -